Cardiolipin Biosynthesis CL(18:1(9Z)/20:5(5Z,8Z,11Z,14Z,17Z)/20:5(5Z,8Z,11Z,14Z,17Z)/20:5(5Z,8Z,11Z,14Z,17Z)) (SMP0085031, PW086049)

Organism: Caenorhabditis elegans
Category: Metabolic

Description
Cardiolipin (CL) is an important component of the inner mitochondrial membrane where it constitutes about 20% of the total lipid composition. It is essential for the optimal function of numerous enzymes that are involved in mitochondrial energy metabolism (Wikipedia). Cardiolipin biosynthesis occurs mainly in the mitochondria, but there also exists an alternative synthesis route for CDP-diacylglycerol that takes place in the endoplasmic reticulum. This second route may supplement this pathway. All membrane-localized enzymes are coloured dark green in the image. First, dihydroxyacetone phosphate (or glycerone phosphate) from glycolysis is used by the cytosolic enzyme glycerol-3-phosphate dehydrogenase [NAD(+)] to synthesize sn-glycerol 3-phosphate. Second, the mitochondrial outer membrane enzyme glycerol-3-phosphate acyltransferase esterifies an acyl-group to the sn-1 position of sn-glycerol 3-phosphate to form 1-acyl-sn-glycerol 3-phosphate (lysophosphatidic acid or LPA). Third, the enzyme 1-acyl-sn-glycerol-3-phosphate acyltransferase converts LPA into phosphatidic acid (PA or 1,2-diacyl-sn-glycerol 3-phosphate) by esterifying an acyl-group to the sn-2 position of the glycerol backbone. PA is then transferred to the inner mitochondrial membrane to continue cardiolipin synthesis. Fourth, magnesium-dependent phosphatidate cytidylyltransferase catalyzes the conversion of PA into CDP-diacylglycerol. Fifth, CDP-diacylglycerol--glycerol-3-phosphate 3-phosphatidyltransferase synthesizes phosphatidylglycerophosphate (PGP). Sixth, phosphatidylglycerophosphatase and protein-tyrosine phosphatase dephosphorylates PGP to form phosphatidylglycerol (PG). Last, cardiolipin synthase catalyzes the synthesis of cardiolipin by transferring a phosphatidyl group from a second CDP-diacylglycerol to PG.

Proteins
Probable glycerol-3-phosphate dehydrogenase 2 (gpdh-2, P34517); Probable cardiolipin synthase (CMP-forming) (crls-1, O01916); Uncharacterized protein (F13D11.3, Q19388); CDP-diacylglycerol--glycerol-3-phosphate 3-phosphatidyltransferase (pgs-1, Q9BL79); Phosphatidate cytidylyltransferase (cdgs-1, P53439); Putative 1-acyl-sn-glycerol-3-phosphate acyltransferase acl-1 (acl-1, Q93841); Probable glycerol-3-phosphate acyltransferase, mitochondrial (acl-6, Q22949)

Metabolites
CDP-DG(18:1(9Z)/20:5(5Z,8Z,11Z,14Z,17Z)); CDP-DG(20:5(5Z,8Z,11Z,14Z,17Z)/20:5(5Z,8Z,11Z,14Z,17Z)); CL(18:1(9Z)/20:5(5Z,8Z,11Z,14Z,17Z)/20:5(5Z,8Z,11Z,14Z,17Z)/20:5(5Z,8Z,11Z,14Z,17Z)); Coenzyme A; Cytidine monophosphate; Cytidine triphosphate; Dihydroxyacetone phosphate; Eicosapentaenoyl-CoA; Glycerol 3-phosphate; Hydrogen Ion; LPA(18:1(9Z)/0:0); NAD; NADH; Oleoyl-CoA; PA(18:1(9Z)/20:5(5Z,8Z,11Z,14Z,17Z)); PG(18:1(9Z)/20:5(5Z,8Z,11Z,14Z,17Z)); PGP(18:1(9Z)/20:5(5Z,8Z,11Z,14Z,17Z)); Phosphate; Pyrophosphate; Water

Reactions and transport
1. NADH + Dihydroxyacetone phosphate + Hydrogen Ion => NAD + Glycerol 3-phosphate; catalysed by Glycerol-3-phosphate dehydrogenase [NAD(+)], cytoplasmic (gpdh-2)
2. Oleoyl-CoA + Glycerol 3-phosphate => Coenzyme A + LPA(18:1(9Z)/0:0); catalysed by Probable glycerol-3-phosphate acyltransferase, mitochondrial (acl-6)
3. Eicosapentaenoyl-CoA + LPA(18:1(9Z)/0:0) => Coenzyme A + PA(18:1(9Z)/20:5(5Z,8Z,11Z,14Z,17Z)); catalysed by Putative 1-acyl-sn-glycerol-3-phosphate acyltransferase acl-1 (acl-1)
4. Transport: PA(18:1(9Z)/20:5(5Z,8Z,11Z,14Z,17Z)) [Mitochondrial Outer Membrane] => PA(18:1(9Z)/20:5(5Z,8Z,11Z,14Z,17Z)) [Mitochondrial Inner Membrane]
5. PA(18:1(9Z)/20:5(5Z,8Z,11Z,14Z,17Z)) + Cytidine triphosphate => CDP-DG(18:1(9Z)/20:5(5Z,8Z,11Z,14Z,17Z)) + Pyrophosphate; catalysed by Phosphatidate cytidylyltransferase (cdgs-1); EC 2.7.7.41
6. CDP-DG(18:1(9Z)/20:5(5Z,8Z,11Z,14Z,17Z)) + Glycerol 3-phosphate => Cytidine monophosphate + PGP(18:1(9Z)/20:5(5Z,8Z,11Z,14Z,17Z)); catalysed by CDP-diacylglycerol--glycerol-3-phosphate 3-phosphatidyltransferase (pgs-1); EC 2.7.8.5
7. Water + PGP(18:1(9Z)/20:5(5Z,8Z,11Z,14Z,17Z)) => PG(18:1(9Z)/20:5(5Z,8Z,11Z,14Z,17Z)) + Phosphate; catalysed by Uncharacterized protein (F13D11.3)
8. PG(18:1(9Z)/20:5(5Z,8Z,11Z,14Z,17Z)) + CDP-DG(20:5(5Z,8Z,11Z,14Z,17Z)/20:5(5Z,8Z,11Z,14Z,17Z)) => Cytidine monophosphate + CL(18:1(9Z)/20:5(5Z,8Z,11Z,14Z,17Z)/20:5(5Z,8Z,11Z,14Z,17Z)/20:5(5Z,8Z,11Z,14Z,17Z)); catalysed by Probable cardiolipin synthase (CMP-forming) (crls-1)

Linked pathways
Glycolysis via Dihydroxyacetone phosphate